AGORA 1.03 Butyrivibrio fibrisolvens 16/4: Valine, leucine, and isoleucine metabolism
Organism: Butyrivibrio fibrisolvens 16/4
24 reactions and 16 genes.

- 2 2-methylbutanoyl-CoA(4-) + O2 -> 2 2-methylcrotonoyl-CoA(4-) + 2 Water in the cytosol. (S)-2-methylbutanoyl-CoA:oxygen 2,3-oxidoreductase (EC 1.3.99.2), encoded by 657324.3.peg.3240.
- 2 isobutyryl-CoA(4-) + O2 -> 2 2-Methylprop-2-enoyl-CoA + 2 Water in the cytosol. acyl-CoA dehydrogenase (Isobutiryl-CoA) (EC 1.3.99.2), encoded by 657324.3.peg.3240.
- (R)-2,3-Dihydroxy-3-methylbutanoate -> 3-methyl-2-oxobutanoate + Water in the cytosol. dihydroxy-acid dehydratase (2,3-dihydroxy-3-methylbutanoate) (EC 4.2.1.9), encoded by 657324.3.peg.3057.
- 3-Carboxy-3-hydroxy-4-methylpentanoate + Coenzyme A + proton <-> 3-methyl-2-oxobutanoate + Acetyl-CoA + Water in the cytosol. 3-methyl-2-oxobutanoate synthase, encoded by 657324.3.peg.2579.
- 2-Oxoglutarate + L-valine <-> 3-methyl-2-oxobutanoate + L-glutamate(1-) in the cytosol. Valine Transaminase (EC 2.6.1.42, 2.6.1.6), encoded by 657324.3.peg.755.
- 2-Oxoglutarate + L-isoleucine <-> 3-methyl-2-oxopentanoate + L-glutamate(1-) in the cytosol. Isoleucine Transaminase (EC 2.6.1.42), encoded by 657324.3.peg.755.
- 2-Oxoglutarate + L-leucine <-> 4-methyl-2-oxopentanoate + L-glutamate(1-) in the cytosol. Leucine Transaminase (EC 2.6.1.42, 2.6.1.6, 2.6.1.67), encoded by 657324.3.peg.755.
- 3-hydroxy-2-methylpropanoate + Nicotinamide adenine dinucleotide -> 2-methyl-3-oxopropanoate + proton + Nicotinamide adenine dinucleotide - reduced in the cytosol. 3 hydroxyisobutyrate dehydrogenase, encoded by 657324.3.peg.3241.
- 3-Carboxy-2-hydroxy-4-methylpentanoate + Nicotinamide adenine dinucleotide <-> 3-Carboxy-4-methyl-2-oxopentanoate + proton + Nicotinamide adenine dinucleotide - reduced in the cytosol. 3-isopropylmalate dehydrogenase (EC 1.1.1.85), encoded by 657324.3.peg.3058.
- 3-Carboxy-4-methyl-2-oxopentanoate + proton -> 4-methyl-2-oxopentanoate + carbon dioxide in the cytosol. 2-Oxo-4-methyl-3-carboxypentanoate decarboxylation (EC 1.1.1.85), no gene assigned.
- 3-Carboxy-2-hydroxy-4-methylpentanoate <-> 2-Isopropylmaleate + Water in the cytosol. 3-isopropylmalate dehydratase (EC 4.2.1.33), encoded by (657324.3.peg.2010 and 657324.3.peg.2011) or (657324.3.peg.2012 and 657324.3.peg.2013).
- 2-Isopropylmaleate + Water <-> 3-Carboxy-3-hydroxy-4-methylpentanoate in the cytosol. 2-isopropylmalate hydratase (EC 4.2.1.33), encoded by 657324.3.peg.2010 and 657324.3.peg.2011 and 657324.3.peg.2012 and 657324.3.peg.2013.
- (R)-2,3-Dihydroxy-3-methylbutanoate + Nicotinamide adenine dinucleotide phosphate <-> (S)-2-Acetolactate + proton + Nicotinamide adenine dinucleotide phosphate - reduced in the cytosol. ketol-acid reductoisomerase (2,3-dihydroxy-3-methylbutanoate) (EC 1.1.1.383, 1.1.1.86), encoded by 657324.3.peg.1502.
- (S)-2-Acetolactate + Thiamine diphosphate <-> Hydroxy ethyl Thiamin diphosphate + pyruvate in the cytosol. 2-Acetolactate pyruvate-lyase (carboxylating) (EC 2.2.1.6), encoded by (657324.3.peg.1501 and 657324.3.peg.3056) or (657324.3.peg.3247 and 657324.3.peg.3248).
- 2-Oxobutanoate + Hydroxy ethyl Thiamin diphosphate <-> (S)-2-Aceto-2-hydroxybutanoate + Thiamine diphosphate in the cytosol. (S)-2-Aceto-2-hydroxybutanoate pyruvate-lyase (carboxylating), encoded by (657324.3.peg.1501 and 657324.3.peg.3056) or (657324.3.peg.3247 and 657324.3.peg.3248).
- (S)-2-Aceto-2-hydroxybutanoate <-> (R)-3-Hydroxy-3-methyl-2-oxopentanoate in the cytosol. (S)-2-Aceto-2-hydroxybutanoate isomerase, encoded by 657324.3.peg.1502.
- (R)-2,3-Dihydroxy-3-methylpentanoate + Nicotinamide adenine dinucleotide phosphate <-> (R)-3-Hydroxy-3-methyl-2-oxopentanoate + proton + Nicotinamide adenine dinucleotide phosphate - reduced in the cytosol. (R)-2,3-Dihydroxy-3-methylpentanoate:NADP+ oxidoreductase, encoded by 657324.3.peg.1502.
- (S)-2-Aceto-2-hydroxybutanoate + proton + Nicotinamide adenine dinucleotide phosphate - reduced <-> (R)-2,3-Dihydroxy-3-methylpentanoate + Nicotinamide adenine dinucleotide phosphate in the cytosol. ketol-acid reductoisomerase (2-Acetolactate) (EC 1.1.1.86), encoded by 657324.3.peg.1502.
- (R)-2,3-Dihydroxy-3-methylpentanoate -> 3-methyl-2-oxopentanoate + Water in the cytosol. Dihydroxy-acid dehydratase (2,3-dihydroxy-3-methylpentanoate) (EC 4.2.1.9), encoded by 657324.3.peg.3057.
- proton + pyruvate + Thiamine diphosphate -> carbon dioxide + Hydroxy ethyl Thiamin diphosphate in the cytosol. pyruvatethiamin diphosphate acetaldehydetransferase, encoded by (657324.3.peg.1501 and 657324.3.peg.3056) or (657324.3.peg.3247 and 657324.3.peg.3248).
- S-Acetyldihydrolipoamide + Thiamine diphosphate -> Hydroxy ethyl Thiamin diphosphate + lipoamide in the cytosol. Lipoamide synthase, no gene assigned.
- (S)-2-Acetolactate <-> 2-Oxo-3-hydroxyisovalerate in the cytosol. (S)-2-Acetolactate isomerase, encoded by 657324.3.peg.1502.
- (R)-2,3-Dihydroxy-3-methylbutanoate + Nicotinamide adenine dinucleotide phosphate <-> 2-Oxo-3-hydroxyisovalerate + proton + Nicotinamide adenine dinucleotide phosphate - reduced in the cytosol. ketol-acid reductoisomerase (2,3-dihydroxy-3-methylbutanoate), encoded by 657324.3.peg.1502.
- 2-methylacetoacetyl-CoA(4-) + Coenzyme A -> Acetyl-CoA + Propanoyl-CoA in the cytosol. 2-Methylacetyl-CoA thiolase (EC 2.3.1.16, 2.3.1.9), encoded by 657324.3.peg.3242.

Genes: 657324.3.peg.1502, 657324.3.peg.2579, 657324.3.peg.1501, 657324.3.peg.3056, 657324.3.peg.3247, 657324.3.peg.3248, 657324.3.peg.3240, 657324.3.peg.3057, 657324.3.peg.3241, 657324.3.peg.755, 657324.3.peg.3058, 657324.3.peg.2010, 657324.3.peg.2011, 657324.3.peg.2012, 657324.3.peg.2013, 657324.3.peg.3242